bin58.mdl (vicru93/Community-scale-metabolic-modelling-in-AD): Alanine, aspartate and glutamate metabolism
Organism: an organism or community that the file does not name
9 reactions and 16 genes.
The model file names no subsystems; reactions are grouped by the subsystem or pathway that their identifiers have in BiGG, VMH, KEGG or MetaCyc, so a group may be only a fragment of its pathway.

1. L-Citrulline:L-aspartate ligase (AMP-forming), EC 6.3.4.5
   ATP + L-Aspartate + Citrulline → PPi + AMP + 2 H+ + L-Argininosuccinate  (cytosol)

2. 2-(Nomega-L-arginino)succinate arginine-lyase (fumarate-forming), EC 4.3.2.1
   L-Argininosuccinate → L-Arginine + Fumarate  (cytosol)

3. L-aspartate:L-glutamine amido-ligase (AMP-forming), EC 6.3.5.4
   H2O + ATP + L-Aspartate + L-Glutamine → PPi + AMP + L-Glutamate + 2 H+ + L-Asparagine  (cytosol)
   Genes: bin58.fa_assembly.RAST.CDS.355_mRNA and bin58.fa_assembly.RAST.CDS.355

4. L-glutamine:D-fructose-6-phosphate isomerase (deaminating), EC 2.6.1.16
   L-Glutamine + D-fructose-6-phosphate ⇌ L-Glutamate + D-Glucosamine phosphate  (cytosol)
   Genes: bin58.fa_assembly.RAST.CDS.1114_mRNA and bin58.fa_assembly.RAST.CDS.1114

5. L-Glutamate:ammonia ligase (ADP-forming), EC 6.3.1.2
   ATP + NH3 + L-Glutamate → ADP + Phosphate + L-Glutamine + H+  (cytosol)
   Genes: bin58.fa_assembly.RAST.CDS.1270_mRNA and bin58.fa_assembly.RAST.CDS.1270

6. L-Glutamate:NADP+ oxidoreductase (transaminating), EC 1.4.1.13
   NADP + 2 L-Glutamate ⇌ NADPH + 2-Oxoglutarate + L-Glutamine + H+  (cytosol)
   Genes: bin58.fa_assembly.RAST.CDS.408 and bin58.fa_assembly.RAST.CDS.408_mRNA and bin58.fa_assembly.RAST.CDS.981_mRNA and bin58.fa_assembly.RAST.CDS.981

7. L-Glutamate:NADP+ oxidoreductase (deaminating), EC 1.4.1.3, 1.4.1.4
   H2O + NADP + L-Glutamate ⇌ NADPH + NH3 + 2-Oxoglutarate + H+  (cytosol)
   Genes: (bin58.fa_assembly.RAST.CDS.265 and bin58.fa_assembly.RAST.CDS.265_mRNA) or (bin58.fa_assembly.RAST.CDS.408 and bin58.fa_assembly.RAST.CDS.408_mRNA and bin58.fa_assembly.RAST.CDS.981_mRNA and bin58.fa_assembly.RAST.CDS.981)

8. L-Aspartate:2-oxoglutarate aminotransferase, EC 2.6.1.1
   2-Oxoglutarate + L-Aspartate ⇌ L-Glutamate + Oxaloacetate  (cytosol)
   Genes: bin58.fa_assembly.RAST.CDS.610 and bin58.fa_assembly.RAST.CDS.610_mRNA and bin58.fa_assembly.RAST.CDS.232 and bin58.fa_assembly.RAST.CDS.232_mRNA

9. L-Alanine:2-oxoglutarate aminotransferase, EC 2.6.1.2
   Pyruvate + L-Glutamate → 2-Oxoglutarate + L-Alanine  (cytosol)

Genes: bin58.fa_assembly.RAST.CDS.355_mRNA, bin58.fa_assembly.RAST.CDS.355, bin58.fa_assembly.RAST.CDS.1114_mRNA, bin58.fa_assembly.RAST.CDS.1114, bin58.fa_assembly.RAST.CDS.1270_mRNA, bin58.fa_assembly.RAST.CDS.1270, bin58.fa_assembly.RAST.CDS.265, bin58.fa_assembly.RAST.CDS.265_mRNA, bin58.fa_assembly.RAST.CDS.408, bin58.fa_assembly.RAST.CDS.408_mRNA, bin58.fa_assembly.RAST.CDS.981_mRNA, bin58.fa_assembly.RAST.CDS.981, bin58.fa_assembly.RAST.CDS.610, bin58.fa_assembly.RAST.CDS.610_mRNA, bin58.fa_assembly.RAST.CDS.232, bin58.fa_assembly.RAST.CDS.232_mRNA